One subsystem of Model Exported from COBRA Toolbox (hongzhonglu/yeast_GEM_multi_omics_analysis), a genome-scale metabolic model of Saccharomyces cerevisiae S288C: 31 reactions and 18 genes.

1. acyl-CoA:sterol acyltransferase (oleoyl-CoA:ergosterol), ER membrane
   oleoyl-CoA + ergosterol → CoA + ergosteryl oleate  (cytoplasm)
   Genes: ARE1 or ARE2
   Note: rxnDirection curated (PR #227)

2. C-s24 sterol reductase
   ergosta-5,7,22,24(28)-tetraen-3beta-ol + H+ + NADPH → ergosterol + NADP(+)  (cytoplasm)
   Genes: ERG4

3. lanosterol synthase
   (S)-2,3-epoxysqualene → lanosterol  (cytoplasm)
   Genes: ERG7

4. cytochrome P450 lanosterol 14-alpha-demethylase (NADP)
   2 H+ + lanosterol + 3 NADPH + 3 oxygen → 4,4-dimethyl-5alpha-cholesta-8,14,24-trien-3beta-ol + formate + 4 H2O + 3 NADP(+)  (cytoplasm)
   Genes: ERG11 and NCP1

5. C-14 sterol reductase
   4,4-dimethyl-5alpha-cholesta-8,14,24-trien-3beta-ol + H+ + NADPH → 14-demethyllanosterol + NADP(+)  (cytoplasm)
   Genes: ERG24

6. C-4 sterol methyl oxidase (4,4-dimethylzymosterol)
   14-demethyllanosterol + 5 H+ + 3 oxygen + 6 Ferrocytochrome b5 → 4beta-methylzymosterol-4alpha-carboxylic acid + 4 H2O + 6 Ferricytochrome b5  (cytoplasm)
   Genes: ERG25
   Note: model.S(601,217) curated (PR #222)

7. C-3 sterol dehydrogenase (4-methylzymosterol)
   4beta-methylzymosterol-4alpha-carboxylic acid + NAD → 3-dehydro-4-methylzymosterol + CO2 + NADH  (cytoplasm)
   Genes: ERG26
   Note: model.S(601,211) curated (PR #222)

8. C-3 sterol keto reductase (4-methylzymosterol)
   3-dehydro-4-methylzymosterol + H+ + NADPH → 4alpha-methylzymosterol + NADP(+)  (cytoplasm)
   Genes: ERG27

9. C-4 methyl sterol oxidase
   4alpha-methylzymosterol + H+ + NADPH + oxygen → H2O + NADP(+) + zymosterol intermediate 1a  (cytoplasm)
   Genes: ERG25

10. C-3 sterol dehydrogenase
   NADP(+) + zymosterol intermediate 1c → CO2 + NADPH + zymosterol intermediate 2  (cytoplasm)
   Genes: ERG26
   Note: model.S(601,210) curated (PR #222)

11. C-3 sterol keto reductase (zymosterol)
   H+ + NADPH + zymosterol intermediate 2 → NADP(+) + zymosterol  (cytoplasm)
   Genes: ERG27

12. S-adenosyl-methionine delta-24-sterol-c-methyltransferase
   S-adenosyl-L-methionine + zymosterol → fecosterol + H+ + S-adenosyl-L-homocysteine  (cytoplasm)
   Genes: ERG6

13. C-8 sterol isomerase
   fecosterol → episterol  (cytoplasm)
   Genes: ERG2

14. C-5 sterol desaturase
   episterol + H+ + NADPH + oxygen → ergosta-5,7,24(28)-trien-3beta-ol + 2 H2O + NADP(+)  (cytoplasm)
   Genes: ERG3

15. cholestenol delta-isomerase, lumped reaction
   oxygen + S-adenosyl-L-methionine + zymosterol → ergosta-5,7,22,24(28)-tetraen-3beta-ol + H+ + 2 H2O + S-adenosyl-L-homocysteine  (cytoplasm)

16. C-4 methyl sterol oxidase
   H+ + NADPH + oxygen + zymosterol intermediate 1a → 2 H2O + NADP(+) + zymosterol intermediate 1b  (cytoplasm)
   Genes: ERG25

17. C-4 methyl sterol oxidase
   NADPH + oxygen + zymosterol intermediate 1b → H2O + NADP(+) + zymosterol intermediate 1c  (cytoplasm)
   Genes: ERG25
   Note: model.S(601,216) curated (PR #222)

18. squalene epoxidase (NAD)
   H+ + NADH + oxygen + squalene → (S)-2,3-epoxysqualene + H2O + NAD  (cytoplasm)
   Genes: ERG1

19. squalene epoxidase (NADP)
   H+ + NADPH + oxygen + squalene → (S)-2,3-epoxysqualene + H2O + NADP(+)  (cytoplasm)
   Genes: ERG1

20. squalene synthase
   2 farnesyl diphosphate + H+ + NADPH → 2 diphosphate + NADP(+) + squalene  (cytoplasm)
   Genes: ERG9

21. UDP-glucose:ergosterol glucosyltransferase
   ergosterol + UDP-D-glucose → ergosterol 3-beta-D-glucoside + H+ + UDP  (cytoplasm)
   Genes: ATG26

22. ergosteryl ester hydrolase (16:1), lipid particle
   ergosteryl palmitoleate + H2O → ergosterol + H+ + palmitoleate  (cytoplasm)
   Genes: TGL1 or YEH1

23. ergosteryl ester hydrolase (18:1), lipid particle
   H2O + ergosteryl oleate → ergosterol + H+ + oleate  (cytoplasm)
   Genes: TGL1 or YEH1

24. episteryl ester hydrolase (16:1), lipid particle
   H2O + episteryl palmitoleate → H+ + palmitoleate + episterol  (cytoplasm)
   Genes: YEH1

25. episteryl ester hydrolase (18:1), lipid particle
   H2O + episteryl oleate → H+ + oleate + episterol  (cytoplasm)
   Genes: YEH1

26. fecosteryl ester hydrolase (16:1), lipid particle
   H2O + fecosteryl palmitoleate → fecosterol + H+ + palmitoleate  (cytoplasm)
   Genes: YEH1

27. fecosteryl ester hydrolase (18:1), lipid particle
   H2O + fecosteryl oleate → fecosterol + H+ + oleate  (cytoplasm)
   Genes: YEH1

28. lanosteryl ester hydrolase (16:1), lipid particle
   H2O + lanosteryl palmitoleate → H+ + palmitoleate + lanosterol  (cytoplasm)
   Genes: YEH1

29. lanosteryl ester hydrolase (18:1), lipid particle
   H2O + lanosteryl oleate → H+ + oleate + lanosterol  (cytoplasm)
   Genes: YEH1

30. zymosteryl ester hydrolase (16:1), lipid particle
   H2O + zymosteryl palmitoleate → H+ + zymosterol + palmitoleate  (cytoplasm)
   Genes: YEH1

31. zymosteryl ester hydrolase (18:1), lipid particle
   H2O + zymosteryl oleate → H+ + zymosterol + oleate  (cytoplasm)
   Genes: YEH1

Genes: ARE1, ARE2, ERG24, ERG26, ERG27, ERG25, ERG3, ERG2, ERG4, ERG11, NCP1, ERG7, ERG6, ERG1, ERG9, ATG26, TGL1, YEH1

Subsystem: Steroid biosynthesis